SRR9205993.asm1 (Gibbons-Lab/2021_microbiome_course_data): Transport, Outer Membrane Porin
Organism: an organism or community that the file does not name
64 reactions and 5 genes.
The model file names no subsystems; reactions are grouped by the subsystem or pathway that their identifiers have in BiGG, VMH, KEGG or MetaCyc, so a group may be only a fragment of its pathway.

reaction | equation | compartment | EC | gene rule | PMID
N-Acetyl-D-glucosamine transport via diffusion (extracellular to periplasm) | N-Acetyl-D-glucosamine [extracellular space] <-> N-Acetyl-D-glucosamine [periplasm] | several | - | - | -
AEP transport via diffusion extracellular to periplasm | 2-Aminoethylphosphonate [extracellular space] <-> 2-Aminoethylphosphonate [periplasm] | several | - | - | -
L-alanine transport via diffusion (extracellular to periplasm) | L-Alanine [extracellular space] <-> L-Alanine [periplasm] | several | - | - | -
GlcNAc-anhMurNAc transport via diffusion (extracellular to periplasm) | N-Acetyl-D-glucosamine(anhydrous)N-Acetylmuramic acid [extracellular space] <-> N-Acetyl-D-glucosamine(anhydrous)N-Acetylmuramic acid [periplasm] | several | - | - | -
L-arabinose transport via diffusion (extracellular to periplasm) | L-Arabinose [extracellular space] <-> L-Arabinose [periplasm] | several | - | - | -
L-arginine transport via diffusion (extracellular to periplasm) | L-Arginine [extracellular space] <-> L-Arginine [periplasm] | several | - | - | -
Cadmium (Cd+2) transport via diffusion (extracellular to periplasm) | Cadmium [extracellular space] <-> Cadmium [periplasm] | several | - | - | -
Chitobiose transport via diffusion (extracellular to periplasm) | N,N'-diacetylchitobiose [extracellular space] <-> N,N'-diacetylchitobiose [periplasm] | several | - | - | -
Chloride (Cl-1) transport via diffusion (extracellular to periplasm) | Chloride [extracellular space] <-> Chloride [periplasm] | several | - | - | -
Chloramphenicol transport via diffusion (extracellular to periplasm) | Chloramphenicol [extracellular space] <-> Chloramphenicol [periplasm] | several | - | - | -
CO2 transport via diffusion (extracellular to periplasm) | CO2 [extracellular space] <-> CO2 [periplasm] | several | - | none (spontaneous) | -
Cyanide transport via diffusion (extracellular to periplasm) | Hydrogen cyanide [extracellular space] <-> Hydrogen cyanide [periplasm] | several | - | - | -
Doxorubicin transport via diffusion (extracellular to periplasm) | Doxorubicin [extracellular space] <-> Doxorubicin [periplasm] | several | - | - | -
Deoxyribose transport via diffusion extracellular to periplasm | Deoxyribose [extracellular space] <-> Deoxyribose [periplasm] | several | - | - | -
Iron (II) transport via diffusion (extracellular to periplasm) | Fe2+ [extracellular space] <-> Fe2+ [periplasm] | several | - | k141_21_51 | -
Formamide transport via diffusion extracellular to periplasm | Formamide [extracellular space] <-> Formamide [periplasm] | several | - | - | -
D-fructose transport via diffusion (extracellular to periplasm) | D-Fructose [extracellular space] <-> D-Fructose [periplasm] | several | - | - | -
Fusidic acid transport via diffusion (extracellular to periplasm) | Fusidic acid [extracellular space] <-> Fusidic acid [periplasm] | several | - | - | -
Glycero-3-phosphoethanolamine transport via diffusion (extracellular to periplasm) | Sn-Glycero-3-phosphoethanolamine [extracellular space] <-> Sn-Glycero-3-phosphoethanolamine [periplasm] | several | - | - | -
L-glutamine transport via diffusion (extracellular to periplasm) | L-Glutamine [extracellular space] <-> L-Glutamine [periplasm] | several | - | - | -
L-glutamate transport via diffusion (extracellular to periplasm) | L-Glutamate [extracellular space] <-> L-Glutamate [periplasm] | several | - | - | -
Glycine betaine transport via diffusion (extracellular to periplasm) | Glycine betaine [extracellular space] <-> Glycine betaine [periplasm] | several | - | - | -
Hydrogen peroxide transport via diffusion (external) | Hydrogen peroxide [extracellular space] <-> Hydrogen peroxide [periplasm] | several | - | none (spontaneous) | -
H2O transport via diffusion (extracellular to periplasm) | H2O [extracellular space] <-> H2O [periplasm] | several | - | k141_7_106 (can also be spontaneous) | -
H2s transport via diffusion (extracellular to periplasm) | Hydrogen sulfide [extracellular space] <-> Hydrogen sulfide [periplasm] | several | - | - | -
Hydrogen transport via diffusion (extracellular to periplasm) | Hydrogen [extracellular space] <-> Hydrogen [periplasm] | several | - | k141_37_112 and k141_43_408 | -
L-histidine transport via diffusion (extracellular to periplasm) | L-Histidine [extracellular space] <-> L-Histidine [periplasm] | several | - | - | -
Hexanoate transport via diffusion (extracellular to periplasm) | Hexanoate (n-C6:0) [extracellular space] <-> Hexanoate (n-C6:0) [periplasm] | several | - | - | -
L-isoleucine transport via diffusion (extracellular to periplasm) | L-Isoleucine [extracellular space] <-> L-Isoleucine [periplasm] | several | - | - | -
Indole transport via diffusion (extracellular to periplasm) | Indole [extracellular space] <-> Indole [periplasm] | several | - | - | -
Inositol transport via diffusion (extracellular to periplasm) | Myo-Inositol [extracellular space] <-> Myo-Inositol [periplasm] | several | - | - | -
L-alanyl-L-glutamate transport via diffusion (extracellular to periplasm) | L-alanine-L-glutamate [extracellular space] <-> L-alanine-L-glutamate [periplasm] | several | - | - | -
Lactose transport via diffusion (extracellular to periplasm) | Lactose [extracellular space] <-> Lactose [periplasm] | several | - | - | -
L-lysine transport via diffusion (extracellular to periplasm) | L-Lysine [extracellular space] <-> L-Lysine [periplasm] | several | - | - | -
D-mannose transport via diffusion (extracellular to periplasm) | D-Mannose [extracellular space] <-> D-Mannose [periplasm] | several | - | - | -
Methanol transport via diffusion (extracellular to periplasm) | Methanol [extracellular space] <-> Methanol [periplasm] | several | - | none (spontaneous) | -
L-methionine transport via diffusion (extracellular to periplasm) | L-Methionine [extracellular space] <-> L-Methionine [periplasm] | several | - | - | -
Magnesium (Mg+2) transport via diffusion (extracellular to periplasm) | Magnesium [extracellular space] <-> Magnesium [periplasm] | several | - | - | -
Manganese (Mn+2) transport via diffusion (extracellular to periplasm) | Manganese [extracellular space] <-> Manganese [periplasm] | several | - | - | -
Methanesulfonate transport via diffusion (extracellular to periplasm) | Methanesulfonate [extracellular space] <-> Methanesulfonate [periplasm] | several | - | - | -
Ammonia transport via diffusion (extracellular to periplasm) | Ammonium [extracellular space] <-> Ammonium [periplasm] | several | - | none (spontaneous) | -
Nitrite transport via diffusion (extracellular to periplasm) | Nitrite [extracellular space] <-> Nitrite [periplasm] | several | - | - | -
Nitrate transport via diffusion (extracellular to periplasm) | Nitrate [extracellular space] <-> Nitrate [periplasm] | several | - | - | -
Oxygen transport via diffusion (extracellular to periplasm) | O2 [extracellular space] <-> O2 [periplasm] | several | - | none (spontaneous) | -
Ornithine transport via diffusion (extracellular to periplasm) | Ornithine [extracellular space] <-> Ornithine [periplasm] | several | - | - | -
Phenethylacetaldehyde transport via diffusion (extracellular to periplasm) | Phenylacetaldehyde [extracellular space] <-> Phenylacetaldehyde [periplasm] | several | - | - | -
Phenethylamine transport via diffusion (extracellular to periplasm) | Phenethylamine [extracellular space] <-> Phenethylamine [periplasm] | several | - | - | -
Propionate transport via diffusion | Propionate (n-C3:0) [extracellular space] <-> Propionate (n-C3:0) [periplasm] | several | - | - | -
L-proline transport via diffusion (extracellular to periplasm) | L-Proline [extracellular space] <-> L-Proline [periplasm] | several | - | - | -
Ribose transport via diffusion (extracellular to periplasm) | D-Ribose [extracellular space] <-> D-Ribose [periplasm] | several | - | - | -
Selenate transport via diffusion (extracellular to periplasm) | Selenate [extracellular space] <-> Selenate [periplasm] | several | - | - | -
L-serine transport via diffusion (extracellular to periplasm) | L-Serine [extracellular space] <-> L-Serine [periplasm] | several | - | - | -
Selenite transport via diffusion (extracellular to periplasm) | Selenite [extracellular space] <-> Selenite [periplasm] | several | - | - | -
Sulfate transport via diffusion (extracellular to periplasm) | Sulfate [extracellular space] <-> Sulfate [periplasm] | several | - | k141_6_150 | -
Sucrose transport transport via diffusion (extracellular to periplasm) | Sucrose [extracellular space] <-> Sucrose [periplasm] | several | - | - | -
D-tartrate transport via diffusion (extracellular to periplasm) | D-tartrate [extracellular space] <-> D-tartrate [periplasm] | several | - | - | -
Taurine transport via diffusion (extracellular to periplasm) | Taurine [extracellular space] <-> Taurine [periplasm] | several | - | - | -
Thiocyanate transport via diffusion (extracellular to periplasm) | Thiocyanate [extracellular space] <-> Thiocyanate [periplasm] | several | - | - | -
Tetrathionate transport via diffusion extracellular to periplasm | Tetrathionate [extracellular space] <-> Tetrathionate [periplasm] | several | - | - | -
L-threonine transport via diffusion (extracellular to periplasm) | L-Threonine [extracellular space] <-> L-Threonine [periplasm] | several | - | - | -
Trehalose transport via diffusion (extracellular to periplasm) | Trehalose [extracellular space] <-> Trehalose [periplasm] | several | - | - | -
Tetracycline transport via diffusion (extracellular to periplasm) | Tetracycline [extracellular space] <-> Tetracycline [periplasm] | several | - | - | -
L-valine transport via diffusion (extracellular to periplasm) | L-Valine [extracellular space] <-> L-Valine [periplasm] | several | - | - | -
D-xylose transport via diffusion (extracellular to periplasm) | D-Xylose [extracellular space] <-> D-Xylose [periplasm] | several | - | - | -

Genes: k141_21_51, k141_7_106, k141_37_112, k141_43_408, k141_6_150